Pathway: Sulfur relay system - Geobacter sulfurreducens KN400
KEGG pathway gsk04122
Organism: Geobacter sulfurreducens KN400 (Prokaryotes > Bacteria > Thermodesulfobacteriota > Geobacter)
Genes are placed on KEGG's reference pathway by orthology. The organism may not use every step.
Class: Genetic Information Processing > Folding, sorting and degradation

Interactions and regulation (reference wiring, genes placed by orthology)
- Key: -> activation, -| inhibition, => induced expression, =| repressed expression, --- binding, -+- dissociation, ..> indirect effect, -/- lost interaction, ... state change.
- KN400_0893 [moaD] --- KN400_0892 [moeB]
- KN400_0893 [moaD] -> moaE
- nifS-1/nifS-2/dndA -> KN400_0892 [moeB]

Genes
- nifS-1 (KN400_2033): nitrogen fixation iron-sulfur cluster assembly cysteine desulfurase NifS [K04487; EC 2.8.1.7]
- nifS-2 (KN400_2516): nitrogen fixation iron-sulfur cluster assembly cysteine desulfurase NifS [K04487; EC 2.8.1.7]
- dndA (KN400_2723): cysteine desulfurase [K04487; EC 2.8.1.7]
- KN400_0403: thiamin biosynthesis protein ThiI-related adenine nucleotide alpha hydrolase superfamily protein [K00566; EC 2.8.1.13]
- mnmA (KN400_2515): tRNA (5-carboxymethylaminomethyl-2-thio-U34)-thioltransferase [K00566; EC 2.8.1.13]
- moaE (KN400_2645): molybdopterin synthase, large subunit [K03635; EC 2.8.1.12]
- moaA (KN400_3085): pyranopterin triphosphate synthase [K03639; EC 4.1.99.22]
- KN400_0893: MoaD family protein [K03636]
- KN400_0892: ThiF family protein [K21029; EC 2.7.7.80]
- moaC (KN400_2650): pyranopterin monophosphate cyclase [K03637; EC 4.6.1.17]
- moaB (KN400_2651): molybdopterin adenylyltransferase MoaB, putative [K03831; EC 2.7.7.75]
- thiS (KN400_0567): thiamin biosynthesis sulfur carrier protein [K03154]
